Pentose phosphate pathway in Lachnospiraceae bacterium sp. 5_1_63FAA
Subsystem of AGORA 1.03 Lachnospiraceae bacterium sp. 5_1_63FAA, a genome-scale metabolic model of Lachnospiraceae bacterium sp. 5_1_63FAA. It holds 19 reactions and 38 genes.

reaction | equation | compartment | EC | gene rule | PMID
Deoxyribokinase | ATP + 2-deoxy-D-ribose => 2-deoxy-D-ribose 5-phosphate(2-) + ADP + proton | cytosol | 2.7.1.15 | 658089.3.peg.1006 or 658089.3.peg.1118 or 658089.3.peg.1624 | -
2-Deoxy-D-ribose-5-phosphate acetaldehyde-lyase | 2-deoxy-D-ribose 5-phosphate(2-) <=> acetaldehyde + Glyceraldehyde 3-phosphate | cytosol | - | 658089.3.peg.1005 or 658089.3.peg.2032 | -
2-dehydro-3-deoxy-D-gluconate-6-phosphate | 2-Dehydro-3-deoxy-D-gluconate 6-phosphate <=> Glyceraldehyde 3-phosphate + pyruvate | cytosol | - | 658089.3.peg.533 | -
Transaldolase | Glyceraldehyde 3-phosphate + Sedoheptulose 7-phosphate <=> D-Erythrose 4-phosphate + D-Fructose 6-phosphate | cytosol | 2.2.1.2 | 658089.3.peg.2026 or 658089.3.peg.2686 or 658089.3.peg.334 | -
Sedoheptulose 1,7-bisphosphate D-glyceraldehyde-3-phosphate-lyase | Sedoheptulose 1,7-bisphosphate <=> Dihydroxyacetone phosphate + D-Erythrose 4-phosphate | cytosol | 4.1.2, 4.1.2.13 | 658089.3.peg.1008 or 658089.3.peg.1307 or 658089.3.peg.1360 or 658089.3.peg.1385 or 658089.3.peg.1963 or 658089.3.peg.2156 or 658089.3.peg.491 or 658089.3.peg.515 | -
Transketolase | D-Erythrose 4-phosphate + D-xylulose 5-phosphate(2-) <=> D-Fructose 6-phosphate + Glyceraldehyde 3-phosphate | cytosol | 2.2.1.1 | (658089.3.peg.2024 and 658089.3.peg.2025) or (658089.3.peg.2535 and 658089.3.peg.2536) | -
Transketolase | alpha-D-Ribose 5-phosphate + D-xylulose 5-phosphate(2-) <=> Glyceraldehyde 3-phosphate + Sedoheptulose 7-phosphate | cytosol | 2.2.1.1 | (658089.3.peg.2024 and 658089.3.peg.2025) or (658089.3.peg.2535 and 658089.3.peg.2536) | -
ATPSedoheptulose 7-phosphate 1-phosphotransferase | ATP + Sedoheptulose 7-phosphate => ADP + proton + Sedoheptulose 1,7-bisphosphate | cytosol | 2.7.1, 2.7.1.11 | 658089.3.peg.1363 or 658089.3.peg.2935 or 658089.3.peg.890 | -
2-Deoxy-D-Ribose 1-Phosphate 1, 5-Phosphomutase Ec:5.4.2.7 | 2-Deoxy-D-ribose 1-phosphate <=> 2-deoxy-D-ribose 5-phosphate(2-) | cytosol | - | 658089.3.peg.1777 | -
Gluconate dehydratase | D-gluconate => 2-Dehydro-3-deoxy-D-gluconate + Water | cytosol | - | 658089.3.peg.534 | -
Phosphogluconate Dehydrogenase | 6-Phospho-D-gluconate + Nicotinamide adenine dinucleotide phosphate => carbon dioxide + Nicotinamide adenine dinucleotide phosphate - reduced + D-ribulose 5-phosphate(2-) | cytosol | 1.1.1.351, 1.1.1.44 | 658089.3.peg.1382 | -
Ribulose 5-Phosphate 3-Epimerase | D-ribulose 5-phosphate(2-) <=> D-xylulose 5-phosphate(2-) | cytosol | 5.1.3.1 | 658089.3.peg.2179 or 658089.3.peg.474 | -
Ribose-5-Phosphate Isomerase | alpha-D-Ribose 5-phosphate <=> D-ribulose 5-phosphate(2-) | cytosol | 5.3.1.6 | 658089.3.peg.1102 or 658089.3.peg.1967 or 658089.3.peg.2149 or 658089.3.peg.897 | -
Phosphopentomutase | alpha-D-Ribose 1-phosphate <=> alpha-D-Ribose 5-phosphate | cytosol | 5.4.2, 5.4.2.2, 5.4.2.7 | 658089.3.peg.1777 | -
Phosphoribosylpyrophosphate Synthetase | ATP + alpha-D-Ribose 5-phosphate <=> AMP + proton + 5-Phospho-alpha-D-ribose 1-diphosphate | cytosol | 2.7.6.1 | 658089.3.peg.2715 | -
Ribokinase | ATP + D-ribose => ADP + proton + alpha-D-Ribose 5-phosphate | cytosol | 2.7.1.15 | 658089.3.peg.1006 or 658089.3.peg.1118 or 658089.3.peg.1624 | -
D-Ribulokinase | ATP + D-ribulose => ADP + proton + D-ribulose 5-phosphate(2-) | cytosol | - | 658089.3.peg.205 | -
L-ribulokinase (L-ribulose) | ATP + L-Ribulose => ADP + proton + L-Ribulose 5-phosphate | cytosol | 2.7.1.16 | 658089.3.peg.205 | -
Xylulokinase | ATP + D-xylulose => ADP + proton + D-xylulose 5-phosphate(2-) | cytosol | 2.7.1.17 | 658089.3.peg.1233 or 658089.3.peg.1662 or 658089.3.peg.464 | -